EMBL GEMs Enterobacter lignolyticus SCF1: Sulfur metabolism
Organism: Enterobacter lignolyticus SCF1
3 reactions and 3 genes.
The model file names no subsystems; reactions are grouped by the subsystem or pathway that their identifiers have in BiGG, VMH, KEGG or MetaCyc, so a group may be only a fragment of its pathway.

1. Aminoacetaldehyde oxidation
   Aminoacetaldehyde + H2O + NAD+ => Glycine + 2 H+ + NADH  (cytosol)
   Genes: WP_044611905.1

2. Metanesulfonate reductase  NADPH2, EC 1.8.2.2
   3 H2O + 3 NADP+ + Methanethiol <=> 4 H+ + Methanesulfonate + 3 NADPH  (cytosol)

3. Sulfite reductase (NADPH2), EC 1.8.1.2
   5 H+ + 3 NADPH + Sulfite => 3 H2O + Hydrogen sulfide + 3 NADP+  (cytosol)
   Genes: WP_013364966.1 and WP_013364967.1